Butanoate metabolism in Streptococcus infantis SK1076
Subsystem of AGORA2 Streptococcus infantis SK1076, a genome-scale metabolic model of Streptococcus infantis SK1076, version 2.01. It holds 6 reactions and 14 genes.

1. acetolactate decarboxylase, EC 4.1.1.5
   (S)-2-Acetolactate + proton -> (R)-Acetoin + Carbon dioxide  (cytosol)
   Genes: WP_006150795.1 or HMPREF9967_RS08170

2. acetoin dehydrogenase complex, EC 2.3.1.190
   (R)-Acetoin + Coenzyme A + Nicotinamide adenine dinucleotide <-> Acetaldehyde + Acetyl-CoA + proton + Nicotinamide adenine dinucleotide - reduced  (cytosol)
   Genes: HMPREF9967_RS07790 and HMPREF9967_RS07785 and HMPREF9967_RS07795 and HMPREF9967_RS07800

3. glutaryl-CoA dehydrogenase, EC 1.3.8.6
   Flavin adenine dinucleotide oxidized + glutaryl-CoA(5-) + proton -> crotonoyl-CoA(4-) + Carbon dioxide + Flavin adenine dinucleotide reduced  (cytosol)
   Genes: HMPREF9967_RS06975 or WP_006150506.1

4. acyl-CoA dehydrogenase (butanoyl-CoA), EC 1.3.8.1
   crotonoyl-CoA(4-) + proton + Nicotinamide adenine dinucleotide - reduced <-> Butanoyl-CoA + Nicotinamide adenine dinucleotide  (cytosol)
   Genes: HMPREF9967_RS06940 or WP_006150536.1

5. butyrate---acetoacetate CoA-transferase, EC 2.8.3.9
   Acetoacetate + Butanoyl-CoA <-> Acetoacetyl-CoA + Butyrate  (cytosol)
   Genes: HMPREF9967_RS06955 or HMPREF9967_RS06950

6. acetoacetyl-CoA reductase, EC 1.1.1.36
   Acetoacetyl-CoA + proton + Nicotinamide adenine dinucleotide phosphate - reduced <-> (S)-3-hydroxybutanoyl-CoA(4-) + Nicotinamide adenine dinucleotide phosphate  (cytosol)
   Genes: (HMPREF9967_RS06970 or WP_006150532.1) or (WP_006150532.1 or HMPREF9967_RS06970)